GLN transport in Acinetobacter baumannii strain 497978.4
Subsystem of iCN718 strain model 497978.4, a genome-scale metabolic model of Acinetobacter baumannii strain 497978.4. It holds 3 reactions.

1. L-glutamine transport via diffusion (GLNt)
   L-Glutamine [extracellular space] => L-Glutamine [cytosol]

2. L-glutamine transport via ABC system (GLNabc), EC 3.6.3.21
   ATP C10H12N5O13P3 [cytosol] + L-Glutamine [extracellular space] + H2O [cytosol] => ADP C10H12N5O10P2 [cytosol] + L-Glutamine [cytosol] + H+ [cytosol] + Phosphate [cytosol]

3. L glutamine reversible transport via proton symport (GLNt2r)
   L-Glutamine [extracellular space] + H+ [extracellular space] => L-Glutamine [cytosol] + H+ [cytosol]